Phenylalanine, tyrosine and tryptophan biosynthesis in an organism or community that the file does not name
Subsystem of iJN1463 (areias03/tmCOM), a genome-scale metabolic model of an organism or community that the file does not name. It holds 14 reactions.
The model file names no subsystems; reactions are grouped by the subsystem or pathway that their identifiers have in BiGG, VMH, KEGG or MetaCyc, so a group may be only a fragment of its pathway.

- Chorismate + Ammonium -> Anthranilate + H2O + H+ + Pyruvate in the cytosol. Anthranilate synthase 2 (EC 4.1.3.27), no gene assigned.
- L-Glutamate + H+ + Prephenate <-> L-Arogenate + 2-Oxoglutarate in the cytosol. Prephenate transaminase, no gene assigned.
- L-Arogenate -> CO2 + H2O + L-Phenylalanine in the cytosol. L-Arogenate hydro-lyase (EC 4.2.1.51, 4.2.1.91), no gene assigned.
- L-Phenylalanine <-> D-phenylalanine in the cytosol. Phenylalanine racemase, no gene assigned.
- N-(5-Phospho-D-ribosyl)anthranilate -> 1-(2-Carboxyphenylamino)-1-deoxy-D-ribulose 5-phosphate in the cytosol. Phosphoribosylanthranilate isomerase (irreversible) (EC 5.3.1.24), no gene assigned.
- Phosphoenolpyruvate + Shikimate 5-phosphate <-> 5-O-(1-Carboxyvinyl)-3-phosphoshikimate + Phosphate in the cytosol. 3-phosphoshikimate 1-carboxyvinyltransferase (EC 2.5.1.19), no gene assigned.
- Pyrroloquinoline-quinone + Quinate -> 3-Dehydroquinate + Reduced pyrroloquinoline-quinone in the cytosol. Quinate dehydrogenase  pyrroloquinoline quinone (EC 1.1.5.8, 1.1.99.25), no gene assigned.
- 3-Dehydroquinate <-> 3-Dehydroshikimate + H2O in the cytosol. 3-dehydroquinate dehydratase, irreversible (EC 4.2.1.10), no gene assigned.
- NADP+ + Quinate <-> 3-Dehydroquinate + H+ + NADPH in the cytosol. Quinate dehydrogenase  NADP, no gene assigned.
- 3-Dehydroquinate -> 3-Dehydroshikimate + H2O in the cytosol. 3-dehydroquinate dehydratase, irreversible (EC 4.2.1.10), no gene assigned.
- C'-(3-Indolyl)-glycerol 3-phosphate + L-Serine -> Glyceraldehyde 3-phosphate + H2O + L-Tryptophan in the cytosol. Tryptophan synthase (indoleglycerol phosphate) (EC 4.2.1.20), no gene assigned.
- N-(5-Phospho-D-ribosyl)anthranilate -> 1-(2-Carboxyphenylamino)-1-deoxy-D-ribulose 5-phosphate in the cytosol. Phosphoribosylanthranilate isomerase (irreversible) (EC 5.3.1.24), no gene assigned.
- C'-(3-Indolyl)-glycerol 3-phosphate + L-Serine -> Glyceraldehyde 3-phosphate + H2O + L-Tryptophan in the cytosol. Tryptophan synthase (indoleglycerol phosphate) (EC 4.2.1.20), no gene assigned.
- Phosphoenolpyruvate + Shikimate 5-phosphate -> 5-O-(1-Carboxyvinyl)-3-phosphoshikimate + Phosphate in the cytosol. 3-phosphoshikimate 1-carboxyvinyltransferase (EC 2.5.1.19), no gene assigned.